One subsystem of Leaf405 (apachecolab/GEM-Generation-Pipeline), a genome-scale metabolic model of an organism or community that the file does not name: 4 reactions and 3 genes.

- Adenine + 5-Phospho-alpha-D-ribose 1-diphosphate => AMP + Diphosphate in the cytosol. Adenine phosphoribosyltransferase (EC 2.4.2.7, 2.4.2.8), encoded by WP_055985479.1.
- Guanine + 5-Phospho-alpha-D-ribose 1-diphosphate => GMP + Diphosphate in the cytosol. Guanine phosphoribosyltransferase (EC 2.4.2.22, 2.4.2.7, 2.4.2.8), encoded by WP_055982932.1.
- Hypoxanthine + 5-Phospho-alpha-D-ribose 1-diphosphate => IMP + Diphosphate in the cytosol. Hypoxanthine phosphoribosyltransferase (Hypoxanthine) (EC 2.4.2.8), encoded by WP_055982932.1.
- 5-Phospho-alpha-D-ribose 1-diphosphate + Uracil => Diphosphate + UMP in the cytosol. Uracil phosphoribosyltransferase (EC 2.4.2.9), encoded by WP_055984339.1.

Subsystem: Nucleotide salvage pathway